filtered-Reactions.tbl (DriesClose/Validation-PaRMMoSaHN): hydrogen sulfide biosynthesis II (mammalian)
Organism: an organism or community that the file does not name
8 reactions and 4 genes.

1. L-homocysteine hydrogen-sulfide-lyase (deaminating; 2-oxobutanoate-forming), EC 4.4.1.2
   H2O + Homocysteine → H+ + NH3 + 2-Oxobutyrate + H2S  (cytosol)
   Genes: KMAKEL_01360 or KMAKEL_02960 or KMAKEL_12675

2. L-serine hydro-lyase (adding hydrogen sulfide, L-cysteine-forming), EC 4.2.1.22, 4.2.1.21
   H+ + L-Serine + H2S ⇌ H2O + L-Cysteine  (cytosol)
   Genes: KMAKEL_12665

3. L-Cysteine hydrogen-sulfide-lyase (deaminating; pyruvate-forming), EC 4.4.1.1, 4.2.1.15
   H2O + L-Cysteine → Pyruvate + H+ + NH3 + H2S  (cytosol)
   Genes: KMAKEL_01360 or KMAKEL_02960 or KMAKEL_12675

4. L-homocysteine hydrogen-sulfide-lyase, EC 4.4.1.2
   Homocysteine ⇌ H+ + H2S + 2-Aminobut-2-enoate  (cytosol)
   Genes: KMAKEL_01360 or KMAKEL_02960 or KMAKEL_12675

5. 2-Aminobut-2-enoate aminohydrolase (spontaneous), EC 4.4.1.2
   H2O + 2-Aminobut-2-enoate → NH3 + 2-Oxobutyrate  (cytosol)
   Genes: KMAKEL_01360 or KMAKEL_02960 or KMAKEL_12675

6. L-Serine hydro-lyase (adding homocysteine), EC 4.2.1.22, 4.2.1.21
   L-Serine + Homocysteine ⇌ H2O + Cystathionine  (cytosol)
   Genes: KMAKEL_12665

7. L-Serine hydro-lyase (adding homocysteine), EC 4.2.1.22, 4.2.1.21
   L-Serine + Selenohomocysteine ⇌ H2O + Selenocystathionine  (cytosol)
   Genes: KMAKEL_12665

8. L-serine hydro-lyase (adding homocysteine; L-cystathionine-forming), EC 4.2.1.22, 4.2.1.21
   L-Serine + Homocysteine ⇌ H2O + (2R)-2-azaniumyl-4-{[(2R)-2-azaniumyl-2-carboxylatoethyl]sulfanyl}butanoate  (cytosol)
   Genes: KMAKEL_12665